Glycerophospholipid metabolism in Yarrowia lipolytica
Subsystem of Genome-scale model of Yarrowia lipolytica W29 (yhong075-sketch/iyali26_gem), a genome-scale metabolic model of Yarrowia lipolytica. It holds 45 reactions and 30 genes.

- ATP + ethanolamine -> 2 H+_p+1 + ADP + O-phosphoethanolamine in the cytoplasm. ethanolamine kinase (EC 2.7.1.82), encoded by YALI1_E20159g.
- 2 H+_p+1 + NADH + dihydroxyacetone phosphate -> NAD + glycerol 3-phosphate in the cytoplasm. glycerol-3-phosphate dehydrogenase (NAD) (EC 1.1.1.8), encoded by COBRAProtein381.
- H+_p+1 + CTP + O-phosphoethanolamine -> diphosphate + CDP-ethanolamine in the cytoplasm. phosphoethanolamine cytidyltransferase (EC 2.7.7.14), encoded by YALI1_C08197g.
- FAD + glycerol 3-phosphate -> dihydroxyacetone phosphate + FADH2 + 2 H+_p+1 in the mitochondria. glycerol-3-phosphate dehydrogenase (fad) (EC 1.1.5.3), encoded by YALI1_B18499g.
- acyl-CoA + dihydroxyacetone phosphate -> CoA + acylglycerone phosphate in the endosomal membrane. glycerol-3-phosphate/dihydroxyacetone phosphate acyltransferase (EC 2.3.1.42), encoded by YALI1_C00230g.
- acyl-CoA + dihydroxyacetone phosphate -> acylglycerone phosphate + CoA in the lipid particle. glycerol-3-phosphate/dihydroxyacetone phosphate acyltransferase (EC 2.3.1.42), encoded by YALI1_C00230g.
- acylglycerone phosphate + H+_p+1 + NADPH <-> 1-acyl-sn-glycerol 3-phosphate + NADP(+)_C21H28N7O17P3 in the lipid particle. acyldihydroxyacetonephosphate reductase, no gene assigned.
- acyl-CoA + glycerol 3-phosphate -> CoA + 1-acyl-sn-glycerol 3-phosphate in the endosomal membrane. glycerol-3-phosphate/dihydroxyacetone phosphate acyltransferase (EC 2.3.1.15), encoded by YALI1_C00230g. Closed in the default model.
- H2O + sn-glycero-3-phosphocholine -> choline + glycerol 3-phosphate in the cytoplasm. glycerophosphodiester phosphodiesterase (glycerophosphocholine) (EC 3.1.4.46, 3.1.4.2), encoded by YALI1_E38859g.
- ATP + choline -> H+_p+1 + ADP + choline phosphate in the cytoplasm. choline kinase (EC 2.7.1.32), encoded by YALI1_E20159g.
- choline phosphate + CTP -> diphosphate + CDP-choline in the cytoplasm. choline phosphate cytididyltransferase (EC 2.7.7.15), encoded by YALI1_D22834g.
- H+_p+1 + phosphatidyl-L-serine -> CO2 + phosphatidylethanolamine in the Golgi membrane. phosphatidylserine decarboxylase (EC 4.1.1.65), encoded by YALI1_D04432g.
- H+_p+1 + phosphatidyl-L-serine -> CO2 + phosphatidylethanolamine in the vacuolar membrane. phosphatidylserine decarboxylase (EC 4.1.1.65), encoded by YALI1_D04432g.
- CDP-ethanolamine + diglyceride -> H+_p+1 + CMP + phosphatidylethanolamine in the endosomal membrane. choline/ethanolaminephosphotransferase (EC 2.7.8.1, 2.7.8.2), encoded by YALI1_C15420g. Closed in the default model.
- phosphatidylethanolamine + diglyceride <-> triglyceride + 1-acylglycerophosphoethanolamine in the endosomal membrane. PE diacylglycerol acyltransferase, encoded by COBRAProtein908.
- S-adenosyl-L-methionine + phosphatidylethanolamine -> H+_p+1 + S-adenosyl-L-homocysteine + phosphatidyl-N-methylethanolamine in the endosomal membrane. phosphatidylethanolamine methyltransferase (EC 2.1.1.17), encoded by COBRAProtein930.
- S-adenosyl-L-methionine + phosphatidyl-N-methylethanolamine -> H+_p+1 + S-adenosyl-L-homocysteine + phosphatidyl-N,N-dimethylethanolamine in the endosomal membrane. phospholipid methyltransferase (EC 2.1.1.71), encoded by COBRAProtein938.
- S-adenosyl-L-methionine + phosphatidyl-N,N-dimethylethanolamine -> H+_p+1 + S-adenosyl-L-homocysteine + phosphatidylcholine in the endosomal membrane. phospholipid methyltransferase (EC 2.1.1.71), encoded by COBRAProtein938.
- H2O + phosphatidylcholine -> H+_p+1 + 1-acylglycerophosphocholine + fatty acid in the endosomal membrane. PC phospholipase B (EC 3.1.1.5), encoded by COBRAProtein909.
- H2O + 1-acylglycerophosphocholine -> H+_p+1 + sn-glycero-3-phosphocholine + fatty acid in the endosomal membrane. LPC phospholipase B (EC 3.1.1.5), encoded by COBRAProtein909.
- CTP + H+_p+1 + phosphatidate <-> CDP-diacylglycerol + diphosphate in the endosomal membrane. CDP-diacylglycerol synthase (EC 2.7.7.41), encoded by YALI1_E17431g.
- CDP-diacylglycerol + myo-inositol -> H+_p+1 + CMP + 1-phosphatidyl-1D-myo-inositol in the endosomal membrane. phosphatidylinositol synthase (EC 2.7.8.11), encoded by YALI1_F27002g.
- CDP-diacylglycerol + L-serine -> H+_p+1 + CMP + phosphatidyl-L-serine in the endosomal membrane. PS synthase (EC 2.7.8.8), encoded by YALI1_D10930g.
- S-adenosyl-L-methionine [cytoplasm] + 0.01 phosphatidyl-N,N-dimethylethanolamine [endosomal membrane] -> H+_p+1 [cytoplasm] + S-adenosyl-L-homocysteine [cytoplasm] + 0.01 phosphatidylcholine [cytoplasm]. Phosphatidyl-N-methylethanolamine N-methyltransferase, yeast-specific, encoded by COBRAProtein1034.
- CDP-choline + diglyceride -> H+_p+1 + CMP + phosphatidylcholine in the endosomal membrane. cholinephosphotransferase (EC 2.7.8.2), encoded by YALI1_C15420g.
- H2O + phosphatidylcholine -> H+_p+1 + 1-acylglycerophosphocholine + fatty acid in the endosome. PC phospholipase B (EC 3.1.1.5), encoded by YALI1_E19263g or YALI1_D10495g or COBRAProtein910 or COBRAProtein913.
- H2O + 1-acylglycerophosphocholine -> H+_p+1 + sn-glycero-3-phosphocholine + fatty acid in the endosome. LPC phospholipase B (EC 3.1.1.5), encoded by YALI1_E19263g or YALI1_D10495g or COBRAProtein910 or COBRAProtein913.
- H2O + phosphatidylethanolamine -> H+_p+1 + fatty acid + 1-acylglycerophosphoethanolamine in the endosome. PE phospholipase B (EC 3.1.1.5), encoded by YALI1_E19263g or YALI1_D10495g or COBRAProtein910 or COBRAProtein913.
- H2O + 1-acylglycerophosphoethanolamine -> H+_p+1 + fatty acid + sn-glycero-3-phosphoethanolamine in the endosome. LPE phospholipase B (EC 3.1.1.5), encoded by YALI1_E19263g or YALI1_D10495g or COBRAProtein910 or COBRAProtein913.
- H2O + phosphatidyl-L-serine -> H+_p+1 + fatty acid + 1-acylglycerophosphoserine in the endosome. PS phospholipase B (EC 3.1.1.5), encoded by YALI1_E19263g or YALI1_D10495g or COBRAProtein910 or COBRAProtein913.
- H2O + 1-acylglycerophosphoserine -> H+_p+1 + fatty acid + sn-glycero-3-phosphoserine in the endosome. LPS phospholipase B (EC 3.1.1.5), encoded by YALI1_E19263g or YALI1_D10495g or COBRAProtein910 or COBRAProtein913.
- H2O + 1-acylglycerophosphoinositol -> H+_p+1 + 1-(sn-glycero-3-phospho)-1D-myo-inositol + fatty acid in the endosome. LPI phospholipase B (EC 3.1.1.5), encoded by YALI1_E19263g or YALI1_D10495g or COBRAProtein910 or COBRAProtein913.
- H2O + phosphatidylcholine -> H+_p+1 + choline + phosphatidate in the endosome. PC phospholipase D (EC 3.1.4.4), encoded by YALI1_E22633g.
- H2O + phosphatidylcholine -> H+_p+1 + choline + phosphatidate in the endosome. phospholipase D (EC 3.1.4.4), encoded by YALI1_E22633g.
- ATP + ethanolamine -> 2 H+_p+1 + ADP + O-phosphoethanolamine in the cytoplasm. ATP:ethanolamine O-phosphotransferase (EC 2.7.1.82), encoded by YALI1_B12742g.
- CTP + H+_p+1 + phosphatidate <-> CDP-diacylglycerol + diphosphate in the mitochondrial membrane. CDP-diacylglycerol synthase (EC 2.7.7.41), encoded by YALI1_E17431g.
- CDP-diacylglycerol + phosphatidylglycerol -> H+_p+1 + CMP + cardiolipin in the mitochondrial membrane. cardiolipin synthase (EC 2.7.8.-), encoded by YALI1_F31283g.
- H2O + cardiolipin -> H+_p+1 + monolysocardiolipin + fatty acid in the mitochondrial membrane. CL phospholipase, encoded by YALI1_D22083g.
- phosphatidylcholine + monolysocardiolipin <-> 1-acylglycerophosphocholine + cardiolipin in the mitochondrial membrane. MLCL:PC acyltransferase, encoded by YALI1_C19814g.
- 1-acylglycerophosphocholine + acyl-CoA -> phosphatidylcholine + CoA in the mitochondrial membrane. lysophosphatidylcholine acyltransferase (EC 2.3.1.23), no gene assigned.
- 1-acylglycerophosphocholine + acyl-CoA -> phosphatidylcholine + CoA in the mitochondrial membrane. lysoPC acyltransferase, mitochondrial membrane, no gene assigned.
- H+_p+1 + phosphatidyl-L-serine -> CO2 + phosphatidylethanolamine in the mitochondrial membrane. phosphatidylserine decarboxylase (EC 4.1.1.65), encoded by YALI1_D27274g.
- CDP-diacylglycerol + glycerol 3-phosphate -> H+_p+1 + CMP + 3-(3-sn-phosphatidyl)-sn-glycerol 1-phosphate in the mitochondrial membrane. phosphatidylglycerolphosphate synthase (EC 2.7.8.5), encoded by YALI1_E17162g.
- H2O + 3-(3-sn-phosphatidyl)-sn-glycerol 1-phosphate -> phosphate + phosphatidylglycerol in the mitochondrial membrane. PGP phosphatase, encoded by YALI1_A13994g.
- H2O + phosphatidylglycerol -> H+_p+1 + glycerol 3-phosphate + diglyceride in the mitochondrial membrane. PG phospholipase C (EC 3.1.4.2), encoded by YALI1_F11605g.